Glyoxylate and dicarboxylate metabolism in Klebsiella oxytoca 11492 1
Subsystem of AGORA2 Klebsiella oxytoca 11492 1, a genome-scale metabolic model of Klebsiella oxytoca 11492 1, version 2.01. It holds 14 reactions and 24 genes.
Reactions are grouped by the subsystem they have in other AGORA2 strains.

reaction | equation | compartment | EC | gene rule | PMID
FDH: Formate Dehydrogenase | Formate + NAD+ -> CO2 + NADH | cytoplasm | 1.2.1.2 | O3W_RS0104940 or O3W_RS0104950 or O3W_RS0104945 or O3W_RS0104810 or O3W_RS0123745 or O3W_RS0123740 or O3W_RS0123755 or O3W_RS0123750 or O3W_RS0123735 | -
GCALDDr: Glycolaldehyde dehydrogenase | glycolaldehyde + H2O + NAD+ <-> glycolate + 2 H+ + NADH | cytoplasm | 1.2.1.21 | O3W_RS0105490 | -
GLXS: Glyoxylate synthase, reversible | CoA + H+ + L-malate <-> Acetyl-CoA + glyoxylate + H2O | cytoplasm | 2.3.3.9 | 1134455.3.2357_44.peg | -
GLXCL: glyoxalate carboligase | 2 glyoxylate + H+ -> 2-Hydroxy-3-oxopropanoate + CO2 | cytoplasm | 4.1.1.47 | O3W_RS0114340 | -
HPYRI: hydroxypyruvate isomerase | 3-hydroxypyruvate <-> 2-Hydroxy-3-oxopropanoate | cytoplasm | 5.3.1.22 | O3W_RS0106325 or O3W_RS0114345 | -
TRSAR: tartronate semialdehyde reductase irreversible | 2-Hydroxy-3-oxopropanoate + H+ + NADH -> D-glycerate + NAD+ | cytoplasm | - | O3W_RS0114350 or O3W_RS0126940 | -
TRSARry: tartronate semialdehyde reductase, NADP | 2-Hydroxy-3-oxopropanoate + H+ + NADPH <-> D-glycerate + NADP+ | cytoplasm | 1.1.1.60 | O3W_RS0126940 or O3W_RS0114350 | -
GLXO1: Glyoxylate Oxidase | glyoxylate + H2O + NAD+ -> 2 H+ + NADH + oxalate(2-) | cytoplasm | - | O3W_RS0105770 or O3W_RS0128060 or O3W_RS0129290 | -
LCARS: lacaldehyde reductase (S-propane-1,2-diol forming) | H+ + (S)-lactaldehyde + NADH <-> (S)-propane-1,2-diol + NAD+ | cytoplasm | 1.1.1.77 | O3W_RS0126120 | -
PGLYCP: Phosphoglycolate Phosphatase | 2-phosphonatoglycolate(3-) + H2O -> glycolate + phosphate | cytoplasm | 3.1.3.18 | O3W_RS0128875 | -
TARCGLYLi: (R,R)-tartrate carboxy-lyase (D-glycerate-forming), irreversible | H+ + L-tartrate -> CO2 + D-glycerate | cytoplasm | - | O3W_RS0100390 and O3W_RS0100390 | -
TARTD: L(+)-tartrate dehydratase | L-tartrate -> H2O + Oxaloacetate | cytoplasm | 4.2.1.32 | O3W_RS0109025 or O3W_RS0109020 | -
TARTRDH: tartrate dehydrogenase | NAD+ + L-tartrate <-> H+ + NADH + Oxaloglycolate | cytoplasm | 1.1.1.93 | O3W_RS0100390 and O3W_RS0100390 | -
TARTRDH2: meso-Tartaric acid:NAD+ oxidoreductase | NAD+ + meso-Tartrate <-> H+ + NADH + Oxaloglycolate | cytoplasm | 1.1.1.93 | O3W_RS0100390 and O3W_RS0100390 | -

Genes: O3W_RS0104940, O3W_RS0104950, O3W_RS0104945, O3W_RS0104810, O3W_RS0123745, O3W_RS0123740, O3W_RS0123755, O3W_RS0123750, O3W_RS0123735, O3W_RS0105490, O3W_RS0114340, O3W_RS0105770, O3W_RS0128060, O3W_RS0129290, 1134455.3.2357_44.peg, O3W_RS0106325, O3W_RS0114345, O3W_RS0126120, O3W_RS0128875, O3W_RS0100390, O3W_RS0109025, O3W_RS0109020, O3W_RS0114350, O3W_RS0126940